One subsystem of AGORA2 Cronobacter sakazakii 696, a genome-scale metabolic model of Cronobacter sakazakii 696, version 2.01: 14 reactions and 14 genes.

1. 5-Hydroxy-L-Tryptophan Decarboxy-Lyase, EC 4.1.1.28
   5-hydroxy-L-tryptophan + H+ => CO2 + Serotonin  (cytosol)
   Genes: BN128_RS26960

2. 5-Hydroxykynurenamine Decarboxy-Lyase, EC 4.1.1.28
   5-hydroxykynurenine + H+ => 5-Hydroxykynurenamine + CO2  (cytosol)
   Genes: BN128_RS26960

3. Acetyl Coenzyme A C-Acetyltransferase, EC 2.3.1.9
   2 Acetyl-CoA <=> Acetoacetyl-CoA + CoA  (cytosol)
   Genes: (WP_004385505.1 or BN128_RS21700) or (BN128_RS21700 or WP_007870619.1 or BN128_RS16035)

4. anthranilate synthase, EC 4.1.3.27
   chorismate + L-glutamine => anthranilate + L-glutamate + H+ + Pyruvate  (cytosol)
   Genes: BN128_RS10520 and BN128_RS10525

5. anthranilate phosphoribosyltransferase, EC 2.4.2.18
   anthranilate + 5-Phospho-alpha-D-ribose 1-diphosphate => Diphosphate + N-(5-Phospho-D-ribosyl)anthranilate  (cytosol)
   Genes: BN128_RS10525

6. anthranilate synthase 2, EC 4.1.3.27
   chorismate + Ammonium => anthranilate + H2O + H+ + Pyruvate  (cytosol)
   Genes: BN128_RS10525 and BN128_RS10520

7. 5-(2-Formylethyl)-4,6-dihydroxypicolinate: NADP+ Oxidoreductase
   5-(beta-Formylethyl)-4,6-dihydroxypicolinate + H2O + NADP+ <=> 5-(beta-Carboxyethyl)-4,6-dihydroxypicolinate + 2 H+ + NADPH  (cytosol)
   Genes: WP_007871679.1 or BN128_RS18800

8. 5-(2-Formylethyl)-4,6-dihydroxypicolinate: NAD+ Oxidoreductase
   5-(beta-Formylethyl)-4,6-dihydroxypicolinate + H2O + NAD+ <=> 5-(beta-Carboxyethyl)-4,6-dihydroxypicolinate + 2 H+ + NADH  (cytosol)
   Genes: BN128_RS18800 or WP_007871679.1

9. Catalase, EC 1.11.1.6
   2 3-hydroxyanthranilate + 4 O2 => Cinnavalininate + 2 Hydrogen peroxide + 4 H+ + 2 superoxide  (cytosol)
   Genes: BN128_RS16490

10. Picolinic Acid Decarboxylase, EC 4.1.1.45
   cis,cis-2-amino-3-(3-oxoprop-1-enyl)but-2-enedioate + H+ => 2-aminomuconate 6-semialdehyde(1-) + CO2  (cytosol)
   Genes: WP_007871618.1

11. tryptophan synthase (indoleglycerol phosphate), EC 4.2.1.20
   C-(3-Indolyl)-glycerol 3-phosphate + L-serine => Glyceraldehyde 3-phosphate + H2O + L-tryptophan  (cytosol)
   Genes: (BN128_RS10540 and BN128_RS10545) or BN128_RS02790

12. (1S,2R)-1-C-(indol-3-yl)glycerol 3-phosphate, EC 4.2.1.20
   C-(3-Indolyl)-glycerol 3-phosphate <=> Glyceraldehyde 3-phosphate + Indole  (cytosol)
   Genes: (BN128_RS10545 and BN128_RS10540) or BN128_RS02790

13. tryptophan synthase (indole), EC 4.2.1.122, 4.2.1.20
   Indole + L-serine => H2O + L-tryptophan  (cytosol)
   Genes: (BN128_RS10545 and BN128_RS10540) or BN128_RS02790

14. L-Tryptophan Decarboxy-Lyase, EC 4.1.1.28
   H+ + L-tryptophan => CO2 + Tryptamine  (cytosol)
   Genes: BN128_RS26960

Subsystem: Tryptophan metabolism